KBase model GCF_000253175.1: Inositol phosphate metabolism
Organism: Yersinia enterocolitica subsp. palearctica Y11
5 reactions and 5 genes.
The model file names no subsystems; reactions are grouped by the subsystem or pathway that their identifiers have in BiGG, VMH, KEGG or MetaCyc, so a group may be only a fragment of its pathway.

1. 1D-myo-Inositol 1-phosphate phosphohydrolase (rxn00881_c0), EC 3.1.3.25
   H2O + Inositol 1-phosphate → Phosphate + L-Inositol  (cytosol)
   Genes: suhB [Y11_RS20330] and Y11_RS04345
   KEGG R01185

2. 1D-myo-Inositol 4-phosphate phosphohydrolase (rxn00882_c0), EC 3.1.3.25
   H2O + Inositol 4-phosphate → Phosphate + L-Inositol  (cytosol)
   Genes: suhB [Y11_RS20330] and Y11_RS04345
   KEGG R01186

3. 2,4,6/3,5-Pentahydroxycyclohexanone hydro-lyase (rxn02007_c0), EC 4.2.1.44
   2-Inosose → H2O + DKDI  (cytosol)
   Genes: iolE [Y11_RS14980]
   KEGG R02782

4. 3D-(3,5/4)-Trihydroxycyclohexane-1,2-dione acylhydrolase (decyclizing) (rxn12147_c0), EC 3.7.1.-, 3.7.1.22
   H2O + DKDI → H+ + 5-Deoxy glucuronic acid  (cytosol)
   Genes: iolD [Y11_RS14970]
   KEGG R08603

5. 5-Deoxy-glucuranate isomerase (rxn12146_c0), EC 5.3.1.-
   5-Deoxy glucuronic acid ⇌ DKH  (cytosol)
   Genes: iolB [Y11_RS14955]
   KEGG R08503

Genes: suhB, Y11_RS04345, iolB, iolE, iolD